iCN718 strain model 470.3357: Alanine and aspartate metabolism
Organism: Acinetobacter baumannii strain 470.3357
8 reactions and 10 genes.

reaction | equation | compartment | EC | gene rule | PMID
ALATRS: Alanyl-tRNA synthetase | L-Alanine + ATP C10H12N5O13P3 + TRNA(Ala) <=> L-Alanyl-tRNA(Ala) + AMP C10H12N5O7P + Diphosphate | cytosol | 6.1.1.7 | ABAYE2595 | -
ASPR: Aspartate racemase | D-Aspartate <=> L-Aspartate | cytosol | 5.1.1.13 | ABAYE1354 | -
ASPTA: Aspartate transaminase | 2-Oxoglutarate + L-Aspartate <=> L-Glutamate + Oxaloacetate | cytosol | 2.6.1.1 | ABAYE0951 | -
ASNTRAT: Aspartyl-tRNA(Asn) amidotransferase | L-Aspartyl-tRNA(Asn) + ATP C10H12N5O13P3 + L-Glutamine + H2O <=> ADP C10H12N5O10P2 + L-Asparaginyl-tRNA(Asn) + L-Glutamate + H+ + Phosphate | cytosol | 6.3.5.6 | gatB [ABAYE0697] and ABAYE0698 and ABAYE0699 | -
ASPTRS: Aspartyl-tRNA synthetase | L-Aspartate + ATP C10H12N5O13P3 + TRNA(Asp) => AMP C10H12N5O7P + L-Aspartyl-tRNA(Asp) + Diphosphate | cytosol | 6.1.1.12, 6.1.1.23 | ABAYE0588 | -
ASNS1: Asparagine synthase (glutamine-hydrolysing) | L-Aspartate + ATP C10H12N5O13P3 + L-Glutamine + H2O => AMP C10H12N5O7P + L-Asparagine + L-Glutamate + H+ + Diphosphate | cytosol | 6.3.5.4 | - | -
ASNN: L-asparaginase | L-Asparagine + H2O => L-Aspartate + Ammonium | cytosol | 3.5.1.1, 3.5.1.38, 3.5.5.4 | ABAYE3351 or ABAYE2188 | -
NBAHH_ir: Nalpha-(beta-alanyl)-L-histidine hydrolase IR | L-Carnosine + H2O => Beta-Alanine + L-Histidine | cytosol | - | ABAYE1209 | -